Tryptophan metabolism in Synechocystis sp. PCC 6803 substr. PCC-P
Subsystem of Path2Models BMID000000142647, a genome-scale metabolic model of Synechocystis sp. PCC 6803 substr. PCC-P. It holds 13 reactions and 8 genes.
The model assigns no subsystems; reactions are grouped by the KEGG pathway of their KEGG reaction, so a group may be only a fragment of its pathway. Arrows are two-way because the pipeline did not curate directions.

1. Acetyl-CoA:acetyl-CoA C-acetyltransferase (MNXR341_i), EC 2.3.1.16, 2.3.1.9
   CoA + acetoacetyl-CoA(4-) ⇌ 2 acetyl-CoA(4-)  (intracellular)
   Genes: SYNPCCP_1305

2. N-Formylanthranilate amidohydrolase (MNXR9861_i), EC 3.5.1.9
   H2O + N-formylanthranilate ⇌ H(+) + anthranilate + formate  (intracellular)
   Genes: SYNPCCP_1481

3. N-Formyl-L-kynurenine amidohydrolase (MNXR2258_i), EC 3.5.1.9
   H(+) + L-kynurenine zwitterion + formate ⇌ N-formyl-L-kynurenine zwitterion + H2O  (intracellular)
   Genes: SYNPCCP_1481

4. Aryl-formylamine amidohydrolase (MNXR9863_i), EC 3.5.1.9
   H2O + 5-hydroxy-N-formylkynurenine ⇌ H(+) + 5-hydroxy-L-kynurenine + formate  (intracellular)
   Genes: SYNPCCP_1481

5. Indole-3-acetamide amidohydrolase (MNXR55042_i), EC 3.5.1.4
   H2O + indole-3-acetamide ⇌ NH4(+) + indole-3-acetate  (intracellular)
   Genes: SYNPCCP_2560 or MetaCyc_GJOT_2489_MONOMER

6. 3-Indoleacetonitrile aminohydrolase (MNXR3912_i), EC 3.5.5.1
   H(+) + indole-3-acetonitrile + 2 H2O ⇌ H(+) + NH4(+) + indole-3-acetate  (intracellular)
   Genes: MetaCyc_GJOT_2800_MONOMER

7. 5-Hydroxykynurenamine:oxygen oxidoreductase(deaminating)(flavin-containing) (MNXR280_i), EC 1.4.3.4
   H2O + 5-hydroxykynurenamine + dioxygen ⇌ NH4(+) + H2O + hydrogen peroxide + quinoline-4,6-diol  (intracellular)
   Genes: SYNPCCP_2175

8. 3-Hydroxykynurenamine:oxygen oxidoreductase(deaminating)(flavin-containing) (MNXR54910_i), EC 1.4.3.4
   dioxygen + 3-Hydroxykynurenamine ⇌ NH4(+) + hydrogen peroxide + quinoline-4,8-diol  (intracellular)
   Genes: SYNPCCP_2175

9. 5-Hydroxytryptamine:oxygen oxidoreductase(deaminating)(flavin-containing) (MNXR276_i), EC 1.4.3.21, 1.4.3.22, 1.4.3.4
   H(+) + H2O + serotonin + dioxygen ⇌ H(+) + (5-hydroxyindol-3-yl)acetaldehyde + NH4(+) + hydrogen peroxide  (intracellular)
   Genes: SYNPCCP_2175

10. Tryptamine:oxygen oxidoreductase(deaminating) (MNXR5148_i), EC 1.4.3.21, 1.4.3.22, 1.4.3.4
   H(+) + H2O + dioxygen + tryptaminium ⇌ H(+) + NH4(+) + hydrogen peroxide + indole-3-acetaldehyde  (intracellular)
   Genes: SYNPCCP_2175

11. indole-3-ethanol:NADP+ oxidoreductase (MNXR6875_i), EC 1.1.1.-, 1.1.1.191, 1.1.1.2
   H(+) + indole-3-acetaldehyde + NADPH ⇌ tryptophol + NADP(+)  (intracellular)
   Genes: MetaCyc_GJOT_1851_MONOMER

12. R02670 (MNXR46091_i), EC 1.11.1.21, 1.11.1.6
   2 H(+) + 2 hydrogen peroxide + 2 superoxide + Cinnavalininate ⇌ 2 3-hydroxyanthranilate + 4 dioxygen  (intracellular)
   Genes: SYNPCCP_1398

13. R04293 (MNXR4558_i)
   H2O + quinolinate(2-) ⇌ cis,cis-2-amino-3-(3-oxoprop-1-enyl)but-2-enedioate  (intracellular)